metebolic_model_Methylocystis_parvus (xinlia/BuildGEM): Oxidative Phosphorylation
Organism: an organism or community that the file does not name
8 reactions and 13 genes.
The model file names no subsystems; reactions are grouped by the subsystem or pathway that their identifiers have in BiGG, VMH, KEGG or MetaCyc, so a group may be only a fragment of its pathway.

reaction | equation | compartment | EC | gene rule | PMID
rxn08734_c0: hydrogenase (ubiquinone-8: 2 protons) (periplasm) | 2 H+ [cytosol] + H2 [cytosol] + Ubiquinone-8 [cytosol] => 2 H+ [extracellular space] + Ubiquinol-8 [cytosol] | several | 1.18.99.1 | O5O_RS0112740 | -
rxn10126_c0: succinate dehyrdogenase | FADH2 + Ubiquinone-8 => FAD + H+ + Ubiquinol-8 | cytosol | - | O5O_RS0116790 | -
rxn09295_c0: NAD(P) transhydrogenase (periplasm) | NADH [cytosol] + NADP [cytosol] + 2 H+ [extracellular space] => NAD [cytosol] + NADPH [cytosol] + 2 H+ [cytosol] | several | 1.6.1.1 | O5O_RS0111820 or O5O_RS0111810 or O5O_RS0111815 | -
rxn09001_c0: Nitrate reductase (Ubiquinol-8) (periplasm) | 2 H+ [cytosol] + Nitrate [cytosol] + Ubiquinol-8 [cytosol] => H2O [cytosol] + 2 H+ [extracellular space] + Nitrite [cytosol] + Ubiquinone-8 [cytosol] | several | 1.7.99.4 | O5O_RS0110370 and O5O_RS0106345 and O5O_RS0110365 | -
rxn08792_c0: lactate oxidation | L-Lactate + Ubiquinone-8 => Pyruvate + Ubiquinol-8 | cytosol | 1.1.2.3 | O5O_RS0106025 and O5O_RS0110280 and O5O_RS0119995 | -
rxn08557_c0: glycerol-3-phosphate dehydrogenase (menaquinone-8) | Glycerol-3-phosphate + Menaquinone 8 => Glycerone-phosphate + Menaquinol 8 | cytosol | 1.1.99.5 | O5O_RS0109605 | -
rxn09003_c0: Nitrate reductase (Menaquinol-8) (periplasm) | 2 H+ [cytosol] + Nitrate [cytosol] + Menaquinol 8 [cytosol] => H2O [cytosol] + 2 H+ [extracellular space] + Nitrite [cytosol] + Menaquinone 8 [cytosol] | several | - | O5O_RS24580 or (O5O_RS0110370 and O5O_RS0106345 and O5O_RS0110365) | -
rxn08793_c0: L-Lactate dehydrogenase (menaquinone) | L-Lactate + Menaquinone 8 => Pyruvate + Menaquinol 8 | cytosol | 1.1.2.3 | O5O_RS0106025 and O5O_RS0110280 and O5O_RS0119995 | -